KBase model GCF_000328625.1: Transport, Inner Membrane
Organism: Halobacteroides halobius DSM 5150
33 reactions and 40 genes.
The model file names no subsystems; reactions are grouped by the subsystem or pathway that their identifiers have in BiGG, VMH, KEGG or MetaCyc, so a group may be only a fragment of its pathway.

1. Cob(1)alamin transport via ABC system (rxn10147_c0), EC 3.6.3.33
   H2O [cytosol] + ATP [cytosol] + Cbl [extracellular space] => ADP [cytosol] + Phosphate [cytosol] + H+ [cytosol] + Cbl [cytosol]
   Genes: HALHA_RS08385 and HALHA_RS08380 and HALHA_RS08390

2. D-glucosamine transport via PEP:Pyr PTS (rxn05569_c0)
   Phosphoenolpyruvate [cytosol] + GLUM [extracellular space] <=> Pyruvate [cytosol] + D-Glucosamine phosphate [cytosol]
   Genes: HALHA_RS12445 and HALHA_RS11220

3. D-fructose transport via PEP:Pyr PTS (rxn05560_c0)
   Phosphoenolpyruvate [cytosol] + D-Fructose [extracellular space] <=> Pyruvate [cytosol] + D-fructose-1-phosphate [cytosol]
   Genes: HALHA_RS11220 and HALHA_RS12445 and HALHA_RS12480 and HALHA_RS12475 and HALHA_RS02375

4. mannitol transport via PEP:Pyr PTS (rxn05617_c0)
   Phosphoenolpyruvate [cytosol] + D-Mannitol [extracellular space] <=> Pyruvate [cytosol] + D-mannitol-1-phosphate [cytosol]
   Genes: HALHA_RS11220 and HALHA_RS01405 and HALHA_RS12445

5. maltose transport via PEP:Pyr PTS (rxn05607_c0)
   Phosphoenolpyruvate [cytosol] + Maltose [extracellular space] <=> Pyruvate [cytosol] + maltose-6-phosphate [cytosol]
   Genes: HALHA_RS12445 and HALHA_RS11220

6. sucrose transport via PEP:Pyr PTS (rxn05655_c0)
   Phosphoenolpyruvate [cytosol] + Sucrose [extracellular space] <=> Pyruvate [cytosol] + 6-Phosphosucrose [cytosol]
   Genes: HALHA_RS04085 and HALHA_RS11220 and HALHA_RS12445

7. Galactitol transport via PEP:Pyr PTS (rxn05567_c0)
   Phosphoenolpyruvate [cytosol] + Dulcose [extracellular space] <=> Pyruvate [cytosol] + Galactitol 1-phosphate [cytosol]
   Genes: HALHA_RS11220 and HALHA_RS12445

8. N-Acetyl-D-glucosamine transport via PEP:Pyr PTS (rxn05485_c0)
   Phosphoenolpyruvate [cytosol] + N-Acetyl-D-glucosamine [extracellular space] <=> Pyruvate [cytosol] + N-Acetyl-D-glucosamine 6-phosphate [cytosol]
   Genes: HALHA_RS07135 and HALHA_RS12445 and HALHA_RS11220

9. arbutin transport via PEP:Pyr PTS (rxn05501_c0)
   Phosphoenolpyruvate [cytosol] + Ursin [extracellular space] <=> Pyruvate [cytosol] + Arbutin-6P [cytosol]
   Genes: HALHA_RS12445 and HALHA_RS11220

10. D-sorbitol transport via PEP:Pyr PTS (rxn10184_c0)
   Phosphoenolpyruvate [cytosol] + Sorbitol [extracellular space] <=> Pyruvate [cytosol] + Sorbitol 6-phosphate [cytosol]
   Genes: HALHA_RS11220 and HALHA_RS12445

11. D-mannose transport via PEP:Pyr PTS (rxn05610_c0)
   Phosphoenolpyruvate [cytosol] + D-Mannose [extracellular space] <=> Pyruvate [cytosol] + D-mannose-6-phosphate [cytosol]
   Genes: HALHA_RS02385 and HALHA_RS12445 and HALHA_RS11220

12. D-glucose transport via PEP:Pyr PTS (rxn05226_c0)
   D-Glucose [extracellular space] + Phosphoenolpyruvate [cytosol] <=> Pyruvate [cytosol] + D-glucose-6-phosphate [cytosol]
   Genes: HALHA_RS07150 or (HALHA_RS07150 and HALHA_RS11220 and HALHA_RS12445)

13. trehalose transport via PEP:Pyr PTS (rxn02005_c0)
   Phosphoenolpyruvate [cytosol] + TRHL [extracellular space] <=> Pyruvate [cytosol] + Trehalose 6-phosphate [cytosol]
   Genes: HALHA_RS10835 and HALHA_RS12445 and HALHA_RS11220

14. ATP phosphohydrolase (glycerol-3-phosphate-importing) (rxn05158_c0), EC 3.6.3.20, 7.6.2.j
   H2O [cytosol] + ATP [cytosol] + Glycerol-3-phosphate [extracellular space] => ADP [cytosol] + Phosphate [cytosol] + H+ [cytosol] + Glycerol-3-phosphate [cytosol]
   Genes: HALHA_RS08570

15. Na+/glutamate symport (rxn05298_c0)
   L-Glutamate [extracellular space] + Na+ [extracellular space] <=> L-Glutamate [cytosol] + Na+ [cytosol]
   Genes: HALHA_RS05585

16. nonpolar-amino-acid-transporting ATPase (rxn05161_c0), EC 3.6.3.22
   H2O [cytosol] + ATP [cytosol] + L-Leucine [extracellular space] => ADP [cytosol] + Phosphate [cytosol] + H+ [cytosol] + L-Leucine [cytosol]
   Genes: HALHA_RS03410

17. nonpolar-amino-acid-transporting ATPase (rxn05219_c0), EC 3.6.3.22
   H2O [cytosol] + ATP [cytosol] + L-Methionine [extracellular space] => ADP [cytosol] + Phosphate [cytosol] + L-Methionine [cytosol] + H+ [cytosol]
   Genes: HALHA_RS11330 and HALHA_RS11325

18. 2-dehydro-3-deoxy-D-gluconate transport via proton symport, reversible (rxn05681_c0)
   H+ [extracellular space] + 2-keto-3-deoxygluconate [extracellular space] <=> H+ [cytosol] + 2-keto-3-deoxygluconate [cytosol]
   Genes: HALHA_RS05830

19. D-methionine transport via ABC system (rxn05183_c0), EC 7.4.2.j
   H2O [cytosol] + ATP [cytosol] + D-Methionine [extracellular space] => ADP [cytosol] + Phosphate [cytosol] + H+ [cytosol] + D-Methionine [cytosol]
   Genes: HALHA_RS11330 and HALHA_RS11325

20. L-arabinose transport via ABC system (rxn05173_c0)
   H2O [cytosol] + ATP [cytosol] + L-Arabinose [extracellular space] => ADP [cytosol] + Phosphate [cytosol] + H+ [cytosol] + L-Arabinose [cytosol]
   Genes: (HALHA_RS00570 and HALHA_RS08970 and HALHA_RS00565 and HALHA_RS01300 and HALHA_RS00575) or HALHA_RS00610

21. ATP phosphohydrolase (disaccharide-importing) (rxn05608_c0), EC 3.6.3.18
   H2O [cytosol] + ATP [cytosol] + Amylotriose [extracellular space] => ADP [cytosol] + Phosphate [cytosol] + H+ [cytosol] + Amylotriose [cytosol]
   Genes: HALHA_RS00380 and HALHA_RS07595 and HALHA_RS07590 and HALHA_RS00375 and HALHA_RS07585 and HALHA_RS00385

22. Maltose-ABC transport (rxn05170_c0), EC 3.6.3.18, 3.6.3.19, 3.A.1.1.-
   H2O [cytosol] + ATP [cytosol] + Maltose [extracellular space] => ADP [cytosol] + Phosphate [cytosol] + H+ [cytosol] + Maltose [cytosol]
   Genes: (HALHA_RS00570 and HALHA_RS08970 and HALHA_RS00565 and HALHA_RS01300 and HALHA_RS00575) or HALHA_RS00610 or HALHA_RS08565 or (HALHA_RS00380 and HALHA_RS07595 and HALHA_RS07590 and HALHA_RS00375 and HALHA_RS07585 and HALHA_RS00385)

23. Glycine betaine transport via ABC system (rxn05181_c0), EC 3.A.1.12.-
   H2O [cytosol] + ATP [cytosol] + BET [extracellular space] => ADP [cytosol] + Phosphate [cytosol] + H+ [cytosol] + BET [cytosol]
   Genes: HALHA_RS10035 or HALHA_RS10030 or HALHA_RS10035

24. formate transport in via proton symport (rxn05559_c0)
   Formate [extracellular space] + H+ [extracellular space] <=> Formate [cytosol] + H+ [cytosol]
   Genes: HALHA_RS06145

25. nonpolar-amino-acid-transporting ATPase (rxn05165_c0), EC 3.6.3.22
   H2O [cytosol] + ATP [cytosol] + L-Proline [extracellular space] => ADP [cytosol] + Phosphate [cytosol] + H+ [cytosol] + L-Proline [cytosol]
   Genes: HALHA_RS10030

26. monosaccharide-transporting ATPase (rxn05160_c0), EC 3.6.3.17
   H2O [cytosol] + ATP [cytosol] + D-Ribose [extracellular space] => ADP [cytosol] + Phosphate [cytosol] + H+ [cytosol] + D-Ribose [cytosol]
   Genes: HALHA_RS12300 and HALHA_RS12305

27. Crotono-betaine ABC transport (rxn05192_c0)
   H2O [cytosol] + ATP [cytosol] + crotonobetaine [extracellular space] => ADP [cytosol] + Phosphate [cytosol] + H+ [cytosol] + crotonobetaine [cytosol]
   Genes: HALHA_RS10035

28. maltohexaose transport via ABC system (rxn10174_c0)
   H2O [cytosol] + ATP [cytosol] + Maltohexaose [extracellular space] => ADP [cytosol] + Phosphate [cytosol] + H+ [cytosol] + Maltohexaose [cytosol]
   Genes: (HALHA_RS00380 and HALHA_RS07595) or (HALHA_RS07590 and HALHA_RS00385) or (HALHA_RS00375 and HALHA_RS07585)

29. nonpolar-amino-acid-transporting ATPase (rxn05179_c0), EC 3.6.3.22
   H2O [cytosol] + ATP [cytosol] + L-Isoleucine [extracellular space] => ADP [cytosol] + Phosphate [cytosol] + H+ [cytosol] + L-Isoleucine [cytosol]
   Genes: HALHA_RS03410

30. ATP phosphohydrolase (polar-amino-acid-importing) (rxn05155_c0), EC 3.6.3.21, 7.4.2.1
   H2O [cytosol] + ATP [cytosol] + L-Glutamine [extracellular space] => ADP [cytosol] + Phosphate [cytosol] + L-Glutamine [cytosol] + H+ [cytosol]
   Genes: HALHA_RS10915 and HALHA_RS10920

31. nonpolar-amino-acid-transporting ATPase (rxn05168_c0), EC 3.6.3.22
   H2O [cytosol] + ATP [cytosol] + L-Valine [extracellular space] => ADP [cytosol] + Phosphate [cytosol] + H+ [cytosol] + L-Valine [cytosol]
   Genes: HALHA_RS03410

32. D-Glucose-ABC transport (rxn05147_c0), EC 7.5.2.-
   H2O [cytosol] + ATP [cytosol] + D-Glucose [extracellular space] => ADP [cytosol] + Phosphate [cytosol] + D-Glucose [cytosol] + H+ [cytosol]
   Genes: (HALHA_RS00570 and HALHA_RS08970 and HALHA_RS00565 and HALHA_RS01300 and HALHA_RS00575) or HALHA_RS00610

33. manganese transport in via proton symport (rxn05618_c0), EC 2.A.55.-.-
   Mn2+ [extracellular space] + H+ [extracellular space] => Mn2+ [cytosol] + H+ [cytosol]